Lactobacillus reuteri strain TMW1.112 (Tjmoutinho/Lactobacillus): Reactions with no subsystem (part 1 of 2)
Organism: Limosilactobacillus reuteri
277 reactions and 201 genes.

reaction | equation | compartment | EC | gene rule | PMID
rxn00390_c: N-Acyl-L-aspartate amidohydrolase | H2O + N-Acyl-L-aspartate <=> L-Aspartate + Carboxylic acid | cytosol | 3.5.1.15 | 1598__SBML_DOT\SBML_DOT__peg_._1449 | -
rxn12637_c: aminopeptidase | H2O + gly-asp-L <=> Glycine + L-Aspartate | cytosol | 3.4.13.18 | 1598__SBML_DOT\SBML_DOT__peg_._1375 or 1598__SBML_DOT\SBML_DOT__peg_._637 | -
rxn12846_c: Gly-Phe aminopeptidase | H2O + Gly-Phe <=> Glycine + L-Phenylalanine | cytosol | 3.4.11.2 | 1598__SBML_DOT\SBML_DOT__peg_._1375 or 1598__SBML_DOT\SBML_DOT__peg_._637 | -
rxn12641_c: aminopeptidase | H2O + L-alanylglycine <=> Glycine + L-Alanine | cytosol | 3.4.13.18 | 1598__SBML_DOT\SBML_DOT__peg_._1375 or 1598__SBML_DOT\SBML_DOT__peg_._637 | -
rxn12847_c: Gly-Try aminopeptidase | H2O + Gly-Tyr <=> Glycine + L-Tyrosine | cytosol | 3.4.11.2 | 1598__SBML_DOT\SBML_DOT__peg_._1375 or 1598__SBML_DOT\SBML_DOT__peg_._637 | -
rxn12646_c: aminopeptidase | H2O + Gly-Gln <=> Glycine + L-Glutamine | cytosol | 3.4.13.18 | 1598__SBML_DOT\SBML_DOT__peg_._1375 or 1598__SBML_DOT\SBML_DOT__peg_._637 | -
rxn12844_c: Gly-Cys aminopeptidase | H2O + Gly-Cys <=> Glycine + L-Cysteine | cytosol | 3.4.11.2 | 1598__SBML_DOT\SBML_DOT__peg_._1375 or 1598__SBML_DOT\SBML_DOT__peg_._637 | -
rxn12634_c: methionyl aminopeptidase | H2O + gly-glu-L <=> L-Glutamate + Glycine | cytosol | - | 1598__SBML_DOT\SBML_DOT__peg_._1375 or 1598__SBML_DOT\SBML_DOT__peg_._637 | -
rxn01210_c: 10-Formyltetrahydrofolate:L-glutamate ligase (ADP-forming) | ATP + L-Glutamate + 10-Formyltetrahydrofolate => ADP + Phosphate + H+ + 10-Formyl-THF-L-glutamate | cytosol | 6.3.2.12, 6.3.2.17 | (1598__SBML_DOT\SBML_DOT__peg_._492 or 1598__SBML_DOT\SBML_DOT__peg_._734) and (1598__SBML_DOT\SBML_DOT__peg_._492 or 1598__SBML_DOT\SBML_DOT__peg_._734) | -
rxn12640_c: methionyl aminopeptidase | H2O + ala-L-glu-L <=> L-Glutamate + L-Alanine | cytosol | - | 1598__SBML_DOT\SBML_DOT__peg_._1375 or 1598__SBML_DOT\SBML_DOT__peg_._637 | -
rxn02339_c: 4-Hydroxy-L-glutamate:2-oxoglutarate aminotransferase | 2-Oxoglutarate + 4-Hydroxy-L-glutamate <=> L-Glutamate + 4-Hydroxy-2-oxoglutarate | cytosol | 2.6.1.23 | 1598__SBML_DOT\SBML_DOT__peg_._1374 or 1598__SBML_DOT\SBML_DOT__peg_._835 | -
rxn00181_c: ATP:L-glutamate 1-phosphotransferase | ATP + L-Glutamate + H+ <=> ADP + L-Glutamyl 1-phosphate | cytosol | 2.7.2.13 | 1598__SBML_DOT\SBML_DOT__peg_._368 | -
bio1: GramPositiveBiomass auto biomass | 41.2914 ATP + 0.00793966 NAD + 0.00793966 NADP + 0.00793966 CoA + 0.00793966 FAD + 0.00793966 Pyridoxal phosphate + 0.00793966 S-Adenosyl-L-methionine + 0.261005 L-Glutamate + 0.00793966 Heme + 0.00793966 Mn2+ + 0.409331 Glycine + 0.00793966 Zn2+ + 0.267561 L-Alanine + 0.0424026 GTP + 0.323695 L-Lysine + 0.148326 L-Aspartate + 0.00793966 GSH + 0.00793966 Sulfate + 0.193398 L-Arginine + 0.0261242 CTP + 0.261005 L-Glutamine + 0.216753 L-Serine + 0.00793966 TPP + 0.00793966 Cu2+ + 0.113498 L-Methionine + 0.0282247 UTP + 0.00793966 Ca2+ + 0.0544956 L-Tryptophan + 0.176189 L-Phenylalanine + 41.257 H+ + 0.11104 L-Tyrosine + 0.056954 L-Cysteine + 0.00793966 Tetrahydrofolate + 0.00793966 Cl- + 0.34746 L-Leucine + 0.0165425 dATP + 0.00793966 Putrescine + 0.0819482 L-Histidine + 0.161028 L-Proline + 0.148326 L-Asparagine + 0.00793966 Co2+ + 0.307716 L-Valine + 0.186842 L-Threonine + 0.00793966 Calomide + 0.00793966 10-Formyltetrahydrofolate + 0.00793966 K+ + 0.00793966 Riboflavin + 0.0103341 dGTP + 0.00793966 Mg + 0.00793966 Spermidine + 0.270429 L-Isoleucine + 0.00793966 5-Methyltetrahydrofolate + 0.0103341 dCTP + 0.0165425 TTP + 0.00793966 Siroheme + 0.00180606 Bactoprenyl diphosphate + 0.00793966 Fe2+ + 0.00793966 fe3 + 0.00180606 tcam + 0.00793966 ACP + 0.00793966 2-Demethylmenaquinone 8 + 0.00793966 Menaquinone 8 + 0.00858713 phosphatidylethanolamine dioctadecanoyl + 0.00858713 Phosphatidylglycerol dioctadecanoyl + 0.00793966 Ubiquinone-8 + 0.00180606 Peptidoglycan polymer (n subunits) + 0.00180606 glycerol teichoic acid (n=45), linked, unsubstituted + 0.00180606 glycerol teichoic acid (n=45), linked, D-ala substituted + 0.00180606 glycerol teichoic acid (n=45), linked, glucose substituted + 0.00858713 Diisoheptadecanoylphosphatidylethanolamine + 0.00858713 Dianteisoheptadecanoylphosphatidylethanolamine + 0.00858713 Diisoheptadecanoylphosphatidylglycerol + 0.00858713 Dianteisoheptadecanoylphosphatidylglycerol + 0.00180606 Stearoyllipoteichoic acid (n=24), linked, unsubstituted + 0.00180606 Isoheptadecanoyllipoteichoic acid (n=24), linked, unsubstituted + 0.00180606 Anteisoheptadecanoyllipoteichoic acid (n=24), linked, unsubstituted + 0.00180606 Stearoyllipoteichoic acid (n=24), linked, glucose substituted + 0.00180606 Isoheptadecanoyllipoteichoic acid (n=24), linked, glucose substituted + 0.00180606 Anteisoheptadecanoyllipoteichoic acid (n=24), linked, glucose substituted + 0.00180606 Stearoyllipoteichoic acid (n=24), linked, N-acetyl-D-glucosamine + 0.00180606 Isoheptadecanoyllipoteichoic acid (n=24), linked, N-acetyl-D-glucosamine + 0.00180606 Anteisoheptadecanoyllipoteichoic acid (n=24), linked, N-acetyl-D-glucosamine + 0.00180606 Stearoyllipoteichoic acid (n=24), linked, D-alanine substituted + 0.00180606 Isoheptadecanoyllipoteichoic acid (n=24), linked, D-alanine substituted + 0.00180606 Anteisoheptadecanoyllipoteichoic acid (n=24), linked, D-alanine substituted + 0.00858713 Stearoylcardiolipin (B. subtilis) + 0.00858713 Isoheptadecanoylcardiolipin (B. subtilis) + 0.00858713 Anteisoheptadecanoylcardiolipin (B. subtilis) + Protein biosynthesis + DNA replication + RNA transcription => 45.354 H2O + 41.257 ADP + 41.2491 Phosphate + 0.184899 PPi + 0.00793966 Dimethylbenzimidazole + 0.00793966 Cobinamide + Biomass + 0.00793966 apo-ACP + 0.00722423 Peptidoglycan polymer (n-1 subunits) | cytosol | - | - | -
rxn10199_c: Peptidoglycan subunit synthesis | Undecaprenyl-diphospho-N-acetylmuramoyl--N-acetylglucosamine-L-ala-D-glu-meso-2-6-diaminopimeloyl-D-ala-D-ala + Peptidoglycan polymer (n-1 subunits) <=> Bactoprenyl diphosphate + Peptidoglycan polymer (n subunits) | cytosol | - | 1598__SBML_DOT\SBML_DOT__peg_._1138 or 1598__SBML_DOT\SBML_DOT__peg_._1139 or 1598__SBML_DOT\SBML_DOT__peg_._725 | -
rxn10194_c: Teichoic acid (unsubstituted) export | Prenol-45n teichoic acid + Peptidoglycan polymer (n-1 subunits) => H+ + Undecaprenylphosphate + glycerol teichoic acid (n=45), linked, unsubstituted | cytosol | 3.6.3.40 | - | -
rxn10196_c: Teichoic acid (D-alanine substituted) export | Prenol-45n teichoic acid-alanine substituted + Peptidoglycan polymer (n-1 subunits) => H+ + Undecaprenylphosphate + glycerol teichoic acid (n=45), linked, D-ala substituted | cytosol | 3.6.3.40 | - | -
rxn10195_c: Teichoic acid (glucose substituted) export | Prenol-45n teichoic acid-glucose substituted + Peptidoglycan polymer (n-1 subunits) => H+ + Undecaprenylphosphate + glycerol teichoic acid (n=45), linked, glucose substituted | cytosol | 3.6.3.40 | - | -
rxn12644_c: methionyl aminopeptidase | H2O + ala-L-Thr-L <=> L-Alanine + L-Threonine | cytosol | - | 1598__SBML_DOT\SBML_DOT__peg_._1375 or 1598__SBML_DOT\SBML_DOT__peg_._637 | -
rxn12639_c: aminopeptidase | H2O + Ala-Gln <=> L-Alanine + L-Glutamine | cytosol | 3.4.13.18 | 1598__SBML_DOT\SBML_DOT__peg_._1375 or 1598__SBML_DOT\SBML_DOT__peg_._637 | -
rxn12633_c: aminopeptidase | H2O + ala-L-asp-L <=> L-Alanine + L-Aspartate | cytosol | 3.4.13.18 | 1598__SBML_DOT\SBML_DOT__peg_._1375 or 1598__SBML_DOT\SBML_DOT__peg_._637 | -
rxn12642_c: aminopeptidase | H2O + Ala-His <=> L-Alanine + L-Histidine | cytosol | 3.4.13.18 | 1598__SBML_DOT\SBML_DOT__peg_._1375 or 1598__SBML_DOT\SBML_DOT__peg_._637 | -
rxn12636_c: methionyl aminopeptidase | H2O + H+ + met-L-ala-L <=> L-Alanine + L-Methionine | cytosol | - | 1598__SBML_DOT\SBML_DOT__peg_._1375 or 1598__SBML_DOT\SBML_DOT__peg_._637 | -
rxn12635_c: aminopeptidase | H2O + Gly-Met <=> Glycine + L-Methionine | cytosol | 3.4.13.18 | 1598__SBML_DOT\SBML_DOT__peg_._1375 or 1598__SBML_DOT\SBML_DOT__peg_._637 | -
rxn12845_c: Gly-Leu aminopeptidase | H2O + Gly-Leu <=> Glycine + L-Leucine | cytosol | 3.4.11.2 | 1598__SBML_DOT\SBML_DOT__peg_._1375 or 1598__SBML_DOT\SBML_DOT__peg_._637 | -
rxn03094_c: Glycodeoxycholate amidohydrolase | H2O + Glycodeoxycholate <=> Glycine + Deoxycholate | cytosol | 3.5.1.24 | 1598__SBML_DOT\SBML_DOT__peg_._1465 or 1598__SBML_DOT\SBML_DOT__peg_._749 | -
rxn12645_c: methionyl aminopeptidase | H2O + gly-asn-L <=> Glycine + L-Asparagine | cytosol | - | 1598__SBML_DOT\SBML_DOT__peg_._1375 or 1598__SBML_DOT\SBML_DOT__peg_._637 | -
rxn03095_c: Taurodeoxycholate amidohydrolase | H2O + Taurodeoxycholate <=> Taurine + Deoxycholate | cytosol | 3.5.1.24 | 1598__SBML_DOT\SBML_DOT__peg_._1465 or 1598__SBML_DOT\SBML_DOT__peg_._749 | -
rxn09310_c: thiazole phosphate synthesis | ATP + L-Tyrosine + L-Cysteine + 1-deoxy-D-xylulose5-phosphate => H2O + CO2 + PPi + AMP + L-Alanine + 2 H+ + 4-Methyl-5--2-phosphoethyl-thiazole + 4-Hydroxy-benzylalcohol | cytosol | - | 1598__SBML_DOT\SBML_DOT__peg_._821 | -
rxn06062_c: O-Acylcarnitine acylhydrolase | H2O + O-Acylcarnitine <=> Carboxylic acid + H+ + Carnitine | cytosol | 3.1.1.28 | 1598__SBML_DOT\SBML_DOT__peg_._793 | -
rxn07056_c: rxn07056 | H2O + Amide <=> NH3 + Carboxylic acid | cytosol | 3.5.1.1, 3.5.1.12, 3.5.1.19 | 1598__SBML_DOT\SBML_DOT__peg_._1009 | -
rxn10298_c: palmitoyl-lipoteichoic acid synthesis (n=24), linked, glucose substituted | 24 UDP-glucose + Palmitoyllipoteichoic acid (n=24), linked, unsubstituted <=> 24 UDP + Palmitoyllipoteichoic acid (n=24), linked, glucose substituted | cytosol | 2.4.1.52 | 1598__SBML_DOT\SBML_DOT__peg_._3 | -
rxn05457_c: [Acyl-carrier-protein] acetyltransferase | CoA + Myristoyl-ACP <=> Myristoyl-CoA + ACP | cytosol | - | 1598__SBML_DOT\SBML_DOT__peg_._1206 | -
rxn05459_c: stearyl-ACP:[acyl-carrier-protein] transferase | CoA + H+ + Octodecanoyl-ACP <=> strcoa + ACP | cytosol | 2.3.1.3 | 1598__SBML_DOT\SBML_DOT__peg_._1206 | -
rxn05453_c: 13-methyl-tetra-decanoyl-ACP:[acyl-carrier-protein] transferase | CoA + 2 H+ + 13-methyl-tetra-decanoyl-ACP <=> fa3coa + ACP | cytosol | 2.3.1.0 | 1598__SBML_DOT\SBML_DOT__peg_._1206 | -
rxn05358_c: 2-methylbutanoyl-CoA:[acyl-carrier-protein] transferase | 2-Methylbutyryl-CoA + ACP <=> CoA + H+ + 2-methylbutyryl-ACP | cytosol | 2.3.1.0 | 1598__SBML_DOT\SBML_DOT__peg_._1206 | -
rxn05359_c: 4-methyl-3-oxo-hexanoyl-ACP:malonyl-[acyl-carrier-protein] C-acyltransferase (decarboxylating) | Malonyl-acyl-carrierprotein- + 2-methylbutyryl-ACP => CO2 + ACP + 4-methyl-3-oxo-hexanoyl-ACP | cytosol | 2.3.1.0 | 1598__SBML_DOT\SBML_DOT__peg_._1204 and 1598__SBML_DOT\SBML_DOT__peg_._1208 | -
rxn05408_c: 2-methylpropionyl-CoA:[acyl-carrier-protein] transferase | Isobutyryl-CoA + ACP <=> CoA + H+ + isobutyryl-ACP | cytosol | 2.3.1.0 | 1598__SBML_DOT\SBML_DOT__peg_._1206 | -
rxn05409_c: 2-methylpropionyl-ACP:malonyl-[acyl-carrier-protein] C-acyltransferase (decarboxylating) | Malonyl-acyl-carrierprotein- + isobutyryl-ACP => CO2 + ACP + 4-methyl-3-oxo-pentanoyl-ACP | cytosol | 2.3.1.0 | 1598__SBML_DOT\SBML_DOT__peg_._1204 and 1598__SBML_DOT\SBML_DOT__peg_._1208 | -
rxn05452_c: 14-methyl-hexa-decanoyl-ACP:[acyl-carrier-protein] transferase | CoA + 2 H+ + 14-methyl-hexa-decanoyl-ACP <=> fa12coa + ACP | cytosol | 2.3.1.0 | 1598__SBML_DOT\SBML_DOT__peg_._1206 | -
rxn10215_c: anteisoheptadecanoyl-1-acylglycerol-3-phosphate O-acyltransferase | fa12coa + 1-anteisoheptadecanoyl-sn-glycerol 3-phosphate => CoA + H+ + 1,2-dianteisoheptadecanoyl-sn-glycerol 3-phosphate | cytosol | 2.3.1.51 | - | -
rxn10254_c: anteisoheptadecanoyl-Diacylglycerol kinase | ATP + 1,2-Dianteisoheptadecanoyl-sn-glycerol <=> ADP + 1,2-dianteisoheptadecanoyl-sn-glycerol 3-phosphate | cytosol | 2.7.1.107 | 1598__SBML_DOT\SBML_DOT__peg_._1016 | -
rxn10221_c: anteisoheptadecanoyl-phosphatidate cytidylyltransferase | CTP + 1,2-dianteisoheptadecanoyl-sn-glycerol 3-phosphate <=> PPi + H+ + CDP-1,2-dianteisoheptadecanoylglycerol | cytosol | 2.7.7.41 | 1598__SBML_DOT\SBML_DOT__peg_._912 | -
rxn10260_c: anteisoheptadecanoyl-CDPdiacylglycerol:sn-glycerol-3-phosphate 3-phosphatidyltransferase | Glycerol-3-phosphate + CDP-1,2-dianteisoheptadecanoylglycerol <=> CMP + Dianteisoheptadecanoylphosphatidylglycerophosphate | cytosol | 2.7.8.5 | 1598__SBML_DOT\SBML_DOT__peg_._503 | -
rxn10266_c: anteisoheptadecanoyl-Phosphatidylglycerophosphate phosphohydrolase | H2O + Dianteisoheptadecanoylphosphatidylglycerophosphate => Phosphate + H+ + Dianteisoheptadecanoylphosphatidylglycerol | cytosol | 3.1.3.27 | - | -
rxn10338_c: anteisoheptadecanoyl-cardiolipin synthase | 2 Dianteisoheptadecanoylphosphatidylglycerol => Glycerol + Anteisoheptadecanoylcardiolipin (B. subtilis) | cytosol | - | - | -
rxn08669_c: Glycerophosphodiester phosphodiesterase (Glycerophosphoglycerol) | H2O + Glycerophosphoglycerol <=> H+ + Glycerol-3-phosphate + Glycerol | cytosol | 3.1.4.46 | 1598__SBML_DOT\SBML_DOT__peg_._2043 or 1598__SBML_DOT\SBML_DOT__peg_._2044 | -
rxn10262_c: isopentadecanoyl-CDPdiacylglycerol:sn-glycerol-3-phosphate 3-phosphatidyltransferase | Glycerol-3-phosphate + CDP-1,2-diisopentadecanoylglycerol <=> CMP + Diisopentadecanoylphosphatidylglycerophosphate | cytosol | 2.7.8.5 | 1598__SBML_DOT\SBML_DOT__peg_._503 | -
rxn10263_c: anteisopentadecanoyl-CDPdiacylglycerol:sn-glycerol-3-phosphate 3-phosphatidyltransferase | Glycerol-3-phosphate + CDP-1,2-dianteisopentadecanoylglycerol <=> CMP + Dianteisopentadecanoylphosphatidylglycerophosphate | cytosol | 2.7.8.5 | 1598__SBML_DOT\SBML_DOT__peg_._503 | -
rxn09111_c: Phosphatidylglycerol synthase (n-C16:0) | Glycerol-3-phosphate + CDP-1,2-dihexadecanoylglycerol <=> CMP + Phosphatidylglycerophosphate dihexadecanoyl | cytosol | 2.7.8.5 | 1598__SBML_DOT\SBML_DOT__peg_._503 | -
rxn09114_c: Phosphatidylglycerol synthase (n-C18:1) | Glycerol-3-phosphate + CDP-1,2-dioctadec-11-enoylglycerol <=> CMP + Phosphatidylglycerophosphate dioctadec-11-enoyl | cytosol | 2.7.8.5 | 1598__SBML_DOT\SBML_DOT__peg_._503 | -
rxn10264_c: isohexadecanoyl-CDPdiacylglycerol:sn-glycerol-3-phosphate 3-phosphatidyltransferase | Glycerol-3-phosphate + CDP-1,2-diisohexadecanoylglycerol <=> CMP + Diisohexadecanoylphosphatidylglycerophosphate | cytosol | 2.7.8.5 | 1598__SBML_DOT\SBML_DOT__peg_._503 | -
rxn09113_c: Phosphatidylglycerol synthase (n-C18:0) | Glycerol-3-phosphate + CDP-1,2-dioctadecanoylglycerol <=> CMP + Phosphatidylglycerophosphate dioctadecanoyl | cytosol | 2.7.8.5 | 1598__SBML_DOT\SBML_DOT__peg_._503 | -
rxn09110_c: Phosphatidylglycerol synthase (n-C14:1) | Glycerol-3-phosphate + CDP-1,2-ditetradec-7-enoylglycerol <=> CMP + Phosphatidylglycerophosphate ditetradec-7-enoyl | cytosol | 2.7.8.5 | 1598__SBML_DOT\SBML_DOT__peg_._503 | -
rxn09109_c: Phosphatidylglycerol synthase (n-C14:0) | Glycerol-3-phosphate + CDP-1,2-ditetradecanoylglycerol <=> CMP + Phosphatidylglycerophosphate ditetradecanoyl | cytosol | 2.7.8.5 | 1598__SBML_DOT\SBML_DOT__peg_._503 | -
rxn10259_c: isoheptadecanoyl-CDPdiacylglycerol:sn-glycerol-3-phosphate 3-phosphatidyltransferase | Glycerol-3-phosphate + CDP-1,2-diisoheptadecanoylglycerol <=> CMP + Diisoheptadecanoylphosphatidylglycerophosphate | cytosol | 2.7.8.5 | 1598__SBML_DOT\SBML_DOT__peg_._503 | -
rxn10265_c: isoheptadecanoyl-Phosphatidylglycerophosphate phosphohydrolase | H2O + Diisoheptadecanoylphosphatidylglycerophosphate => Phosphate + H+ + Diisoheptadecanoylphosphatidylglycerol | cytosol | 3.1.3.27 | - | -
rxn10337_c: isoheptadecanoyl-cardiolipin synthase | 2 Diisoheptadecanoylphosphatidylglycerol => Glycerol + Isoheptadecanoylcardiolipin (B. subtilis) | cytosol | - | - | -
rxn10261_c: isotetradecanoyl-CDPdiacylglycerol:sn-glycerol-3-phosphate 3-phosphatidyltransferase | Glycerol-3-phosphate + CDP-1,2-diisotetradecanoylglycerol <=> CMP + Diisotetradecanoylphosphatidylglycerophosphate | cytosol | 2.7.8.5 | 1598__SBML_DOT\SBML_DOT__peg_._503 | -
rxn09108_c: Phosphatidylglycerol synthase (n-C12:0) | Glycerol-3-phosphate + CDP-1,2-didodecanoylglycerol <=> CMP + Phosphatidylglycerophosphate didodecanoyl | cytosol | 2.7.8.5 | 1598__SBML_DOT\SBML_DOT__peg_._503 | -
rxn09112_c: Phosphatidylglycerol synthase (n-C16:1) | Glycerol-3-phosphate + CDP-1,2-dihexadec-9-enoylglycerol <=> CMP + Phosphatidylglycerophosphate dihexadec-9-enoyl | cytosol | 2.7.8.5 | 1598__SBML_DOT\SBML_DOT__peg_._503 | -
rxn08822_c: Lysophospholipase L2 (2-acylglycerophosphotidate, n-C18:0) | 2 H+ + Glycerol-3-phosphate + ocdca => H2O + 2-octadecanoyl-sn-glycerol 3-phosphate | cytosol | 3.1.1.5 | - | -
rxn09128_c: Phospholipase A1 (phosphatidate, n-C18:0) (periplasm) | H+ + ocdca + 2-octadecanoyl-sn-glycerol 3-phosphate => H2O + 1,2-dioctadecanoyl-sn-glycerol 3-phosphate | cytosol | 3.1.1.32 | - | -
rxn08311_c: CDP-diacylglycerol synthetase (n-C18:0) | CTP + 1,2-dioctadecanoyl-sn-glycerol 3-phosphate <=> PPi + H+ + CDP-1,2-dioctadecanoylglycerol | cytosol | 2.7.7.41 | 1598__SBML_DOT\SBML_DOT__peg_._912 | -
rxn08299_c: diacylglycerol kinase (n-C18:0) | ATP + 1,2-Diacyl-sn-glycerol dioctadecanoyl <=> ADP + 1,2-dioctadecanoyl-sn-glycerol 3-phosphate | cytosol | 2.7.1.107 | 1598__SBML_DOT\SBML_DOT__peg_._1016 | -
rxn10205_c: isoheptadecanoyl-glycerol-3-phosphate O-acyltransferase | Glycerol-3-phosphate + fa11coa => CoA + 1-isoheptadecanoyl-sn-glycerol 3-phosphate | cytosol | 2.3.1.15 | - | -
rxn10214_c: isoheptadecanoyl-1-acylglycerol-3-phosphate O-acyltransferase | fa11coa + 1-isoheptadecanoyl-sn-glycerol 3-phosphate => CoA + H+ + 1,2-diisoheptadecanoyl-sn-glycerol 3-phosphate | cytosol | 2.3.1.51 | - | -
rxn10253_c: isoheptadecanoyl-Diacylglycerol kinase | ATP + 1,2-Diisoheptadecanoyl-sn-glycerol <=> ADP + 1,2-diisoheptadecanoyl-sn-glycerol 3-phosphate | cytosol | 2.7.1.107 | 1598__SBML_DOT\SBML_DOT__peg_._1016 | -
rxn10220_c: isoheptadecanoyl-phosphatidate cytidylyltransferase | CTP + 1,2-diisoheptadecanoyl-sn-glycerol 3-phosphate <=> PPi + H+ + CDP-1,2-diisoheptadecanoylglycerol | cytosol | 2.7.7.41 | 1598__SBML_DOT\SBML_DOT__peg_._912 | -
rxn10226_c: isoheptadecanoyl-CDPdiacylglycerol-serine O-phosphatidyltransferase | L-Serine + CDP-1,2-diisoheptadecanoylglycerol => CMP + 2 H+ + Diisoheptadecanoylphosphatidylserine | cytosol | 2.7.8.8 | - | -
rxn10232_c: isoheptadecanoyl-phosphatidylserine decarboxylase | 2 H+ + Diisoheptadecanoylphosphatidylserine => CO2 + Diisoheptadecanoylphosphatidylethanolamine | cytosol | 4.1.1.65 | - | -
rxn10206_c: anteisoheptadecanoyl-glycerol-3-phosphate O-acyltransferase | Glycerol-3-phosphate + fa12coa => CoA + 1-anteisoheptadecanoyl-sn-glycerol 3-phosphate | cytosol | 2.3.1.15 | - | -
rxn10227_c: anteisoheptadecanoyl-CDPdiacylglycerol-serine O-phosphatidyltransferase | L-Serine + CDP-1,2-dianteisoheptadecanoylglycerol => CMP + 2 H+ + Dianteisoheptadecanoylphosphatidylserine | cytosol | 2.7.8.8 | - | -
rxn10233_c: anteisoheptadecanoyl-phosphatidylserine decarboxylase | 2 H+ + Dianteisoheptadecanoylphosphatidylserine => CO2 + Dianteisoheptadecanoylphosphatidylethanolamine | cytosol | 4.1.1.65 | - | -
rxn05451_c: 12-methyl-tetra-decanoyl-ACP:[acyl-carrier-protein] transferase | CoA + 2 H+ + 12-methyl-tetra-decanoyl-ACP <=> fa4coa + ACP | cytosol | 2.3.1.0 | 1598__SBML_DOT\SBML_DOT__peg_._1206 | -
rxn05455_c: 12-methyl-tridecanoyl-ACP:[acyl-carrier-protein] transferase | CoA + 2 H+ + 12-methyl-tridecanoyl-ACP <=> fa1coa + ACP | cytosol | 2.3.1.0 | 1598__SBML_DOT\SBML_DOT__peg_._1206 | -
rxn05454_c: 15-methyl-hexa-decanoyl-ACP:[acyl-carrier-protein] transferase | CoA + 2 H+ + 15-methyl-hexa-decanoyl-ACP <=> fa11coa + ACP | cytosol | 2.3.1.0 | 1598__SBML_DOT\SBML_DOT__peg_._1206 | -
rxn05456_c: 14-methyl-pentadecanoyl-ACP:[acyl-carrier-protein] transferase | CoA + 2 H+ + 14-methyl-pentadecanoyl-ACP <=> fa6coa + ACP | cytosol | 2.3.1.0 | 1598__SBML_DOT\SBML_DOT__peg_._1206 | -
rxn05383_c: 3-methylbutanoyl-CoA:[acyl-carrier-protein] transferase | Isovaleryl-CoA + ACP <=> CoA + H+ + isovaleryl-ACP | cytosol | 2.3.1.0 | 1598__SBML_DOT\SBML_DOT__peg_._1206 | -
rxn05384_c: 3-methylbutanoyl-ACP:malonyl-[acyl-carrier-protein] C-acyltransferase (decarboxylating) | Malonyl-acyl-carrierprotein- + isovaleryl-ACP => CO2 + ACP + 5-methyl-3-oxo-hexanoyl-ACP | cytosol | 2.3.1.0 | 1598__SBML_DOT\SBML_DOT__peg_._1204 and 1598__SBML_DOT\SBML_DOT__peg_._1208 | -
rxn05385_c: 5-methyl-3-oxo-hexanoyl-ACP:NADP+ oxidoreductase | NADPH + H+ + 5-methyl-3-oxo-hexanoyl-ACP => NADP + 5-methyl-3-hydroxy-hexanoyl-ACP | cytosol | 1.1.1.0 | - | -
rxn05386_c: 5-methyl-3-hydroxy-hexanoyl-ACP hydro-lyase | 5-methyl-3-hydroxy-hexanoyl-ACP => H2O + 5-methyl-trans-hex-2-enoyl-ACP | cytosol | 4.2.1.0 | - | -
rxn05439_c: 5-methyl-trans-hex-2-enoyl-ACP:NAD+ oxidoreductase (A-specific) | NADH + H+ + 5-methyl-trans-hex-2-enoyl-ACP => NAD + 5-methyl-hexanoyl-ACP | cytosol | 1.3.1.0 | 1598__SBML_DOT\SBML_DOT__peg_._1197 | -
rxn05388_c: 5-methyl-hexanoyl-ACP:malonyl-[acyl-carrier-protein] C-acyltransferase (decarboxylating) | Malonyl-acyl-carrierprotein- + 5-methyl-hexanoyl-ACP => CO2 + ACP + 7-methyl-3-oxo-octanoyl-ACP | cytosol | 2.3.1.0 | 1598__SBML_DOT\SBML_DOT__peg_._1204 and 1598__SBML_DOT\SBML_DOT__peg_._1208 | -
rxn05389_c: 7-methyl-3-oxo-octanoyl-ACP:NADP+ oxidoreductase | NADPH + H+ + 7-methyl-3-oxo-octanoyl-ACP => NADP + 7-methyl-3-hydroxy-octanoyl-ACP | cytosol | 1.1.1.0 | - | -
rxn05390_c: 7-methyl-3-hydroxy-octanoyl-ACP hydro-lyase | 7-methyl-3-hydroxy-octanoyl-ACP => H2O + 7-methyl-trans-oct-2-enoyl-ACP | cytosol | 4.2.1.0 | - | -
rxn05440_c: 7-methyl-trans-oct-2-enoyl-ACP:NAD+ oxidoreductase (A-specific) | NADH + H+ + 7-methyl-trans-oct-2-enoyl-ACP => NAD + 7-methyl-octanoyl-ACP | cytosol | 1.3.1.0 | 1598__SBML_DOT\SBML_DOT__peg_._1197 | -
rxn05392_c: 7-methyl-octanoyl-ACP:malonyl-[acyl-carrier-protein] C-acyltransferase (decarboxylating) | Malonyl-acyl-carrierprotein- + 7-methyl-octanoyl-ACP => CO2 + ACP + 9-methyl-3-oxo-decanoyl-ACP | cytosol | 2.3.1.0 | 1598__SBML_DOT\SBML_DOT__peg_._1204 and 1598__SBML_DOT\SBML_DOT__peg_._1208 | -
rxn05393_c: 9-methyl-3-oxo-decanoyl-ACP:NADP+ oxidoreductase | NADPH + H+ + 9-methyl-3-oxo-decanoyl-ACP => NADP + 9-methyl-3-hydroxy-decanoyl-ACP | cytosol | 1.1.1.0 | - | -
rxn05394_c: 9-methyl-3-hydroxy-decanoyl-ACP hydro-lyase | 9-methyl-3-hydroxy-decanoyl-ACP => H2O + 9-methyl-trans-dec-2-enoyl-ACP | cytosol | 4.2.1.0 | - | -
rxn05441_c: 9-methyl-trans-dec-2-enoyl-ACP:NAD+ oxidoreductase (A-specific) | NADH + H+ + 9-methyl-trans-dec-2-enoyl-ACP => NAD + 9-methyl-decanoyl-ACP | cytosol | 1.3.1.0 | 1598__SBML_DOT\SBML_DOT__peg_._1197 | -
rxn05396_c: 9-methyl-decanoyl-ACP:malonyl-[acyl-carrier-protein] C-acyltransferase (decarboxylating) | Malonyl-acyl-carrierprotein- + 9-methyl-decanoyl-ACP => CO2 + ACP + 11-methyl-3-oxo-dodecanoyl-ACP | cytosol | 2.3.1.0 | 1598__SBML_DOT\SBML_DOT__peg_._1204 and 1598__SBML_DOT\SBML_DOT__peg_._1208 | -
rxn05397_c: 11-methyl-3-oxo-dodecanoyl-ACP:NADP+ oxidoreductase | NADPH + H+ + 11-methyl-3-oxo-dodecanoyl-ACP => NADP + 11-methyl-3-hydroxy-dodecanoyl-ACP | cytosol | 1.1.1.0 | - | -
rxn05398_c: 11-methyl-3-hydroxy-dodecanoyl-ACP hydro-lyase | 11-methyl-3-hydroxy-dodecanoyl-ACP => H2O + 11-methyl-trans-dodec-2-enoyl-ACP | cytosol | 4.2.1.0 | - | -
rxn05442_c: 11-methyl-trans-dodec-2-enoyl-ACP:NAD+ oxidoreductase (A-specific) | NADH + H+ + 11-methyl-trans-dodec-2-enoyl-ACP => NAD + 11-methyl-dodecanoyl-ACP | cytosol | 1.3.1.0 | 1598__SBML_DOT\SBML_DOT__peg_._1197 | -
rxn05400_c: 11-methyl-dodecanoyl-ACP:malonyl-[acyl-carrier-protein] C-acyltransferase (decarboxylating) | Malonyl-acyl-carrierprotein- + 11-methyl-dodecanoyl-ACP => CO2 + ACP + 13-methyl-3-oxo-tetra-decanoyl-ACP | cytosol | 2.3.1.0 | 1598__SBML_DOT\SBML_DOT__peg_._1204 and 1598__SBML_DOT\SBML_DOT__peg_._1208 | -
rxn05401_c: 13-methyl-3-oxo-tetra-decanoyl-ACP:NADP+ oxidoreductase | NADPH + H+ + 13-methyl-3-oxo-tetra-decanoyl-ACP => NADP + 13-methyl-3-hydroxy-tetra-decanoyl-ACP | cytosol | 1.1.1.0 | - | -
rxn05402_c: 13-methyl-3-hydroxy-tetra-decanoyl-ACP hydro-lyase | 13-methyl-3-hydroxy-tetra-decanoyl-ACP => H2O + 13-methyl-trans-tetra-dec-2-enoyl-ACP | cytosol | 4.2.1.0 | - | -
rxn05443_c: 13-methyl-trans-tetra-dec-2-enoyl-ACP:NAD+ oxidoreductase (A-specific) | NADH + H+ + 13-methyl-trans-tetra-dec-2-enoyl-ACP => NAD + 13-methyl-tetra-decanoyl-ACP | cytosol | 1.3.1.0 | 1598__SBML_DOT\SBML_DOT__peg_._1197 | -
rxn05404_c: 13-methyl-tetra-decanoyl-ACP:malonyl-[acyl-carrier-protein] C-acyltransferase (decarboxylating) | Malonyl-acyl-carrierprotein- + 13-methyl-tetra-decanoyl-ACP => CO2 + ACP + 15-methyl-3-oxo-hexa-decanoyl-ACP | cytosol | 2.3.1.0 | 1598__SBML_DOT\SBML_DOT__peg_._1204 and 1598__SBML_DOT\SBML_DOT__peg_._1208 | -
rxn05405_c: 15-methyl-3-oxo-hexa-decanoyl-ACP:NADP+ oxidoreductase | NADPH + H+ + 15-methyl-3-oxo-hexa-decanoyl-ACP => NADP + 15-methyl-3-hydroxy-hexa-decanoyl-ACP | cytosol | 1.1.1.0 | - | -
rxn05406_c: 15-methyl-3-hydroxy-hexa-decanoyl-ACP hydro-lyase | 15-methyl-3-hydroxy-hexa-decanoyl-ACP => H2O + 15-methyl-trans-hexa-dec-2-enoyl-ACP | cytosol | 4.2.1.0 | - | -
rxn05444_c: 15-methyl-trans-hexa-dec-2-enoyl-ACP:NAD+ oxidoreductase (A-specific) | NADH + H+ + 15-methyl-trans-hexa-dec-2-enoyl-ACP => NAD + 15-methyl-hexa-decanoyl-ACP | cytosol | 1.3.1.0 | 1598__SBML_DOT\SBML_DOT__peg_._1197 | -
rxn05360_c: 4-methyl-3-oxo-hexanoyl-ACP:NADP+ oxidoreductase | NADPH + H+ + 4-methyl-3-oxo-hexanoyl-ACP => NADP + 4-methyl-3-hydroxy-hexanoyl-ACP | cytosol | 1.1.1.0 | - | -
rxn05361_c: 4-methyl-3-hydroxy-hexanoyl-ACP hydro-lyase | 4-methyl-3-hydroxy-hexanoyl-ACP => H2O + 4-methyl-trans-hex-2-enoyl-ACP | cytosol | 4.2.1.0 | - | -
rxn05433_c: 4-methyl-trans-hex-2-enoyl-ACP:NAD+ oxidoreductase (A-specific) | NADH + H+ + 4-methyl-trans-hex-2-enoyl-ACP => NAD + 4-methyl-hexanoyl-ACP | cytosol | 1.3.1.0 | 1598__SBML_DOT\SBML_DOT__peg_._1197 | -
rxn05363_c: 4-methyl-hexanoyl-ACP:malonyl-[acyl-carrier-protein] C-acyltransferase (decarboxylating) | Malonyl-acyl-carrierprotein- + 4-methyl-hexanoyl-ACP => CO2 + ACP + 6-methyl-3-oxo-octanoyl-ACP | cytosol | 2.3.1.0 | 1598__SBML_DOT\SBML_DOT__peg_._1204 and 1598__SBML_DOT\SBML_DOT__peg_._1208 | -
rxn05364_c: 6-methyl-3-oxo-octanoyl-ACP:NADP+ oxidoreductase | NADPH + H+ + 6-methyl-3-oxo-octanoyl-ACP => NADP + 6-methyl-3-hydroxy-octanoyl-ACP | cytosol | 1.1.1.0 | - | -
rxn05365_c: 6-methyl-3-hydroxy-octanoyl-ACP hydro-lyase | 6-methyl-3-hydroxy-octanoyl-ACP => H2O + 6-methyl-trans-oct-2-enoyl-ACP | cytosol | 4.2.1.0 | - | -
rxn05434_c: 6-methyl-trans-oct-2-enoyl-ACP:NAD+ oxidoreductase (A-specific) | NADH + H+ + 6-methyl-trans-oct-2-enoyl-ACP => NAD + 6-methyl-octanoyl-ACP | cytosol | 1.3.1.0 | 1598__SBML_DOT\SBML_DOT__peg_._1197 | -
rxn05367_c: 6-methyl-octanoyl-ACP:malonyl-[acyl-carrier-protein] C-acyltransferase (decarboxylating) | Malonyl-acyl-carrierprotein- + 6-methyl-octanoyl-ACP => CO2 + ACP + 8-methyl-3-oxo-decanoyl-ACP | cytosol | 2.3.1.0 | 1598__SBML_DOT\SBML_DOT__peg_._1204 and 1598__SBML_DOT\SBML_DOT__peg_._1208 | -
rxn05368_c: 8-methyl-3-oxo-decanoyl-ACP:NADP+ oxidoreductase | NADPH + H+ + 8-methyl-3-oxo-decanoyl-ACP => NADP + 8-methyl-3-hydroxy-decanoyl-ACP | cytosol | 1.1.1.0 | - | -
rxn05369_c: 8-methyl-3-hydroxy-decanoyl-ACP hydro-lyase | 8-methyl-3-hydroxy-decanoyl-ACP => H2O + 8-methyl-trans-dec-2-enoyl-ACP | cytosol | 4.2.1.0 | - | -
rxn05435_c: 8-methyl-trans-dec-2-enoyl-ACP:NAD+ oxidoreductase (A-specific) | NADH + H+ + 8-methyl-trans-dec-2-enoyl-ACP => NAD + 8-methyl-decanoyl-ACP | cytosol | 1.3.1.0 | 1598__SBML_DOT\SBML_DOT__peg_._1197 | -
rxn05371_c: 8-methyl-decanoyl-ACP:malonyl-[acyl-carrier-protein] C-acyltransferase (decarboxylating) | Malonyl-acyl-carrierprotein- + 8-methyl-decanoyl-ACP => CO2 + ACP + 10-methyl-3-oxo-dodecanoyl-ACP | cytosol | 2.3.1.0 | 1598__SBML_DOT\SBML_DOT__peg_._1204 and 1598__SBML_DOT\SBML_DOT__peg_._1208 | -
rxn05372_c: 10-methyl-3-oxo-dodecanoyl-ACP:NADP+ oxidoreductase | NADPH + H+ + 10-methyl-3-oxo-dodecanoyl-ACP => NADP + 10-methyl-3-hydroxy-dodecanoyl-ACP | cytosol | 1.1.1.0 | - | -
rxn05373_c: 10-methyl-3-hydroxy-dodecanoyl-ACP hydro-lyase | 10-methyl-3-hydroxy-dodecanoyl-ACP => H2O + 10-methyl-trans-dodec-2-enoyl-ACP | cytosol | 4.2.1.0 | - | -
rxn05436_c: 10-methyl-trans-dodec-2-enoyl-ACP:NAD+ oxidoreductase (A-specific) | NADH + H+ + 10-methyl-trans-dodec-2-enoyl-ACP => NAD + 10-methyl-dodecanoyl-ACP | cytosol | 1.3.1.0 | 1598__SBML_DOT\SBML_DOT__peg_._1197 | -
rxn05375_c: 10-methyl-dodecanoyl-ACP:malonyl-[acyl-carrier-protein] C-acyltransferase (decarboxylating) | Malonyl-acyl-carrierprotein- + 10-methyl-dodecanoyl-ACP => CO2 + ACP + 12-methyl-3-oxo-tetra-decanoyl-ACP | cytosol | 2.3.1.0 | 1598__SBML_DOT\SBML_DOT__peg_._1204 and 1598__SBML_DOT\SBML_DOT__peg_._1208 | -
rxn05376_c: 12-methyl-3-oxo-tetra-decanoyl-ACP:NADP+ oxidoreductase | NADPH + H+ + 12-methyl-3-oxo-tetra-decanoyl-ACP => NADP + 12-methyl-3-hydroxy-tetra-decanoyl-ACP | cytosol | 1.1.1.0 | - | -
rxn05377_c: 12-methyl-3-hydroxy-tetra-decanoyl-ACP hydro-lyase | 12-methyl-3-hydroxy-tetra-decanoyl-ACP => H2O + 12-methyl-trans-tetra-dec-2-enoyl-ACP | cytosol | 4.2.1.0 | - | -
rxn05437_c: 12-methyl-trans-tetra-dec-2-enoyl-ACP:NAD+ oxidoreductase (A-specific) | NADH + H+ + 12-methyl-trans-tetra-dec-2-enoyl-ACP => NAD + 12-methyl-tetra-decanoyl-ACP | cytosol | 1.3.1.0 | 1598__SBML_DOT\SBML_DOT__peg_._1197 | -
rxn05379_c: 12-methyl-tetra-decanoyl-ACP:malonyl-[acyl-carrier-protein] C-acyltransferase (decarboxylating) | Malonyl-acyl-carrierprotein- + 12-methyl-tetra-decanoyl-ACP => CO2 + ACP + 14-methyl-3-oxo-hexa-decanoyl-ACP | cytosol | 2.3.1.0 | 1598__SBML_DOT\SBML_DOT__peg_._1204 and 1598__SBML_DOT\SBML_DOT__peg_._1208 | -
rxn05380_c: 14-methyl-3-oxo-hexa-decanoyl-ACP:NADP+ oxidoreductase | NADPH + H+ + 14-methyl-3-oxo-hexa-decanoyl-ACP => NADP + 14-methyl-3-hydroxy-hexa-decanoyl-ACP | cytosol | 1.1.1.0 | - | -
rxn05381_c: 14-methyl-3-hydroxy-hexa-decanoyl-ACP hydro-lyase | 14-methyl-3-hydroxy-hexa-decanoyl-ACP => H2O + 14-methyl-trans-hexa-dec-2-enoyl-ACP | cytosol | 4.2.1.0 | - | -
rxn05438_c: 14-methyl-trans-hexa-dec-2-enoyl-ACP:NAD+ oxidoreductase (A-specific) | NADH + H+ + 14-methyl-trans-hexa-dec-2-enoyl-ACP => NAD + 14-methyl-hexa-decanoyl-ACP | cytosol | 1.3.1.0 | 1598__SBML_DOT\SBML_DOT__peg_._1197 | -
rxn13783_c: DNA replication | => DNA replication | cytosol | - | (1598__SBML_DOT\SBML_DOT__peg_._605 or 1598__SBML_DOT\SBML_DOT__peg_._606) and 1598__SBML_DOT\SBML_DOT__peg_._1028 and 1598__SBML_DOT\SBML_DOT__peg_._1033 and 1598__SBML_DOT\SBML_DOT__peg_._1034 and 1598__SBML_DOT\SBML_DOT__peg_._1043 and 1598__SBML_DOT\SBML_DOT__peg_._1057 and 1598__SBML_DOT\SBML_DOT__peg_._1060 and 1598__SBML_DOT\SBML_DOT__peg_._1061 and 1598__SBML_DOT\SBML_DOT__peg_._1460 and 1598__SBML_DOT\SBML_DOT__peg_._1973 and 1598__SBML_DOT\SBML_DOT__peg_._1974 and 1598__SBML_DOT\SBML_DOT__peg_._1977 and 1598__SBML_DOT\SBML_DOT__peg_._1978 and 1598__SBML_DOT\SBML_DOT__peg_._1980 and 1598__SBML_DOT\SBML_DOT__peg_._298 and 1598__SBML_DOT\SBML_DOT__peg_._304 and 1598__SBML_DOT\SBML_DOT__peg_._621 and 1598__SBML_DOT\SBML_DOT__peg_._695 and 1598__SBML_DOT\SBML_DOT__peg_._865 | -
rxn03046_c: ATP:guanidinoethyyl-methyl-phosphate phosphotransferase | ATP + Guanidinoethyl methyl phosphate <=> ADP + H+ + N'-Phosphoguanidinoethyl methyl phosphate | cytosol | 2.7.3.7 | 1598__SBML_DOT\SBML_DOT__peg_._309 | -
rxn02898_c: O-Succinylbenzoyl-CoA 1,4-dihydroxy-2-naphthoate-lyase | Succinylbenzoyl-CoA => CoA + 1-4-Dihydroxy-2-naphthoate | cytosol | 4.1.3.36 | 1598__SBML_DOT\SBML_DOT__peg_._1101 | -
rxn00771_c: ATP:D-ribose-5-phosphate 1-phosphotransferase | ATP + H+ + ribose-5-phosphate <=> ADP + Ribose 1,5-bisphosphate | cytosol | 2.7.1.18 | 1598__SBML_DOT\SBML_DOT__peg_._429 | -
rxn10304_c: isopentadecanoyl-lipoteichoic acid synthesis (n=24), linked, glucose substituted | 24 UDP-glucose + Isopentadecanoyllipoteichoic acid (n=24), linked, unsubstituted <=> 24 UDP + Isopentadecanoyllipoteichoic acid (n=24), linked, glucose substituted | cytosol | 2.4.1.52 | 1598__SBML_DOT\SBML_DOT__peg_._3 | -
rxn03463_c: rxn03463 | CMP-N-acetylneuraminate + GT1a <=> CMP + H+ + GQ1 | cytosol | 2.4.99.8 | 1598__SBML_DOT\SBML_DOT__peg_._629 | -
rxn00816_c: Lactose galactohydrolase | H2O + LACT <=> D-Glucose + Galactose | cytosol | 3.2.1.108, 3.2.1.23 | 1598__SBML_DOT\SBML_DOT__peg_._258 or 1598__SBML_DOT\SBML_DOT__peg_._589 or 1598__SBML_DOT\SBML_DOT__peg_._259 or 1598__SBML_DOT\SBML_DOT__peg_._589 | -
rxn08934_c: Maltodextrin glucosidase (maltopentaose) | H2O + Maltopentaose <=> D-Glucose + Maltotetraose | cytosol | - | 1598__SBML_DOT\SBML_DOT__peg_._7 | -
rxn08935_c: Maltodextrin glucosidase (maltohexaose) | H2O + Maltohexaose <=> D-Glucose + Maltopentaose | cytosol | - | 1598__SBML_DOT\SBML_DOT__peg_._7 | -
rxn08933_c: Maltodextrin glucosidase (maltotetraose) | H2O + Maltotetraose <=> D-Glucose + Amylotriose | cytosol | - | 1598__SBML_DOT\SBML_DOT__peg_._7 | -
rxn00223_c: D-glucose aldose-ketose-isomerase | D-Glucose <=> D-Fructose | cytosol | 5.3.1.5 | 1598__SBML_DOT\SBML_DOT__peg_._402 | -
rxn00547_c: ATP:D-fructose 6-phosphotransferase | ATP + D-Fructose <=> ADP + H+ + D-fructose-6-phosphate | cytosol | 2.7.1.1, 2.7.1.4 | 1598__SBML_DOT\SBML_DOT__peg_._1125 | -
rxn00557_c: ITP:D-fructose-6-phosphate 1-phosphotransferase | ITP + D-fructose-6-phosphate <=> H+ + IDP + D-fructose-1,6-bisphosphate | cytosol | 2.7.1.11 | 1598__SBML_DOT\SBML_DOT__peg_._1519 or 1598__SBML_DOT\SBML_DOT__peg_._748 | -
rxn00556_c: UTP:D-fructose-6-phosphate 1-phosphotransferase | UTP + D-fructose-6-phosphate <=> UDP + H+ + D-fructose-1,6-bisphosphate | cytosol | 2.7.1.11 | 1598__SBML_DOT\SBML_DOT__peg_._1519 or 1598__SBML_DOT\SBML_DOT__peg_._748 | -
rxn04043_c: ADP:D-fructose-6-phosphate 1-phosphotransferase | ADP + D-fructose-6-phosphate <=> AMP + 2 H+ + D-fructose-1,6-bisphosphate | cytosol | 2.7.1.146 | 1598__SBML_DOT\SBML_DOT__peg_._385 or 1598__SBML_DOT\SBML_DOT__peg_._745 | -